Pathway: Metabolic pathways - Enterobacter roggenkampii DSM 16690 (part 1 of 10)
KEGG pathway ern01100
Organism: Enterobacter roggenkampii DSM 16690 (Prokaryotes > Bacteria > Enterobacteria > Enterobacter)
Projected from a reference pathway through KEGG orthologs, so not all of it need apply to this organism.
Class: Pathway map

Fatty acid biosynthesis, elongation (module M00083, complete in this genome):
1) Acetyl-[acyl-carrier protein] + Malonyl-[acyl-carrier protein] <=> Acetoacetyl-[acp]. Acetyl-[acyl-carrier protein] + Malonyl-[acyl-carrier protein] <=> Acetoacetyl-[acp] + CO2 + Acyl-carrier protein (R04355, EC 2.3.1.179, 2.3.1.41). Catalysed by 3-oxoacyl-[acyl-carrier-protein] synthase I: BFV67_15545, BFV67_20745; 3-oxoacyl-[acyl-carrier-protein] synthase II: BFV67_08140, BFV67_20760.
2) Acetoacetyl-[acp] <=> (3R)-3-Hydroxybutanoyl-[acyl-carrier protein]. (3R)-3-Hydroxybutanoyl-[acyl-carrier protein] + NADP+ <=> Acetoacetyl-[acp] + NADPH + H+ (R04533, EC 1.1.1.100). Catalysed by 3-oxoacyl-[acyl-carrier protein] reductase: BFV67_05545, fabG (BFV67_08130), BFV67_20755.
3) (3R)-3-Hydroxybutanoyl-[acyl-carrier protein] <=> But-2-enoyl-[acyl-carrier protein]. (3R)-3-Hydroxybutanoyl-[acyl-carrier protein] <=> But-2-enoyl-[acyl-carrier protein] + H2O (R04428, EC 4.2.1.59). Catalysed by 3-hydroxyacyl-[acyl-carrier protein] dehydratase / trans-2-decenoyl-[acyl-carrier protein] isomerase: BFV67_07380; 3-hydroxyacyl-[acyl-carrier-protein] dehydratase: BFV67_03910.
4) But-2-enoyl-[acyl-carrier protein] <=> Butyryl-[acp]. Butyryl-[acp] + NAD+ <=> But-2-enoyl-[acyl-carrier protein] + NADH + H+ (R04429, EC 1.3.1.9). Catalysed by enoyl-[acyl-carrier protein] reductase I: BFV67_11825. Alternatively: Butyryl-[acp] + NADP+ <=> But-2-enoyl-[acyl-carrier protein] + NADPH + H+ (R04430, EC 1.3.1.10). Catalysed by enoyl-[acyl-carrier protein] reductase I: BFV67_11825.
5) Butyryl-[acp] + Malonyl-[acyl-carrier protein] <=> 3-Oxohexanoyl-[acp]. Butyryl-[acp] + Malonyl-[acyl-carrier protein] <=> 3-Oxohexanoyl-[acp] + CO2 + Acyl-carrier protein (R04952, EC 2.3.1.179, 2.3.1.41). Catalysed by 3-oxoacyl-[acyl-carrier-protein] synthase I: BFV67_15545, BFV67_20745; 3-oxoacyl-[acyl-carrier-protein] synthase II: BFV67_08140, BFV67_20760.
6) 3-Oxohexanoyl-[acp] <=> (3R)-3-Hydroxyhexanoyl-[acyl-carrier protein]. (3R)-3-Hydroxyhexanoyl-[acyl-carrier protein] + NADP+ <=> 3-Oxohexanoyl-[acp] + NADPH + H+ (R04953, EC 1.1.1.100). Catalysed by 3-oxoacyl-[acyl-carrier protein] reductase: BFV67_05545, fabG, BFV67_20755.
7) (3R)-3-Hydroxyhexanoyl-[acyl-carrier protein] <=> trans-Hex-2-enoyl-[acp]. (3R)-3-Hydroxyhexanoyl-[acyl-carrier protein] <=> trans-Hex-2-enoyl-[acp] + H2O (R04954, EC 4.2.1.59). Catalysed by 3-hydroxyacyl-[acyl-carrier protein] dehydratase / trans-2-decenoyl-[acyl-carrier protein] isomerase: BFV67_07380; 3-hydroxyacyl-[acyl-carrier-protein] dehydratase: BFV67_03910.
8) trans-Hex-2-enoyl-[acp] <=> Hexanoyl-[acp]. Hexanoyl-[acp] + NAD+ <=> trans-Hex-2-enoyl-[acp] + NADH + H+ (R04955, EC 1.3.1.9). Catalysed by enoyl-[acyl-carrier protein] reductase I: BFV67_11825. Alternatively: Hexanoyl-[acp] + NADP+ <=> trans-Hex-2-enoyl-[acp] + NADPH + H+ (R04956, EC 1.3.1.10). Catalysed by enoyl-[acyl-carrier protein] reductase I: BFV67_11825.
9) Hexanoyl-[acp] + Malonyl-[acyl-carrier protein] <=> 3-Oxooctanoyl-[acp]. Hexanoyl-[acp] + Malonyl-[acyl-carrier protein] <=> 3-Oxooctanoyl-[acp] + CO2 + Acyl-carrier protein (R04957, EC 2.3.1.179, 2.3.1.41). Catalysed by 3-oxoacyl-[acyl-carrier-protein] synthase I: BFV67_15545, BFV67_20745; 3-oxoacyl-[acyl-carrier-protein] synthase II: BFV67_08140, BFV67_20760.
10) 3-Oxooctanoyl-[acp] <=> (3R)-3-Hydroxyoctanoyl-[acyl-carrier protein]. (3R)-3-Hydroxyoctanoyl-[acyl-carrier protein] + NADP+ <=> 3-Oxooctanoyl-[acp] + NADPH + H+ (R04536, EC 1.1.1.100). Catalysed by 3-oxoacyl-[acyl-carrier protein] reductase: BFV67_05545, fabG, BFV67_20755.
11) (3R)-3-Hydroxyoctanoyl-[acyl-carrier protein] <=> trans-Oct-2-enoyl-[acp]. (3R)-3-Hydroxyoctanoyl-[acyl-carrier protein] <=> trans-Oct-2-enoyl-[acp] + H2O (R04537, EC 4.2.1.59). Catalysed by 3-hydroxyacyl-[acyl-carrier protein] dehydratase / trans-2-decenoyl-[acyl-carrier protein] isomerase: BFV67_07380; 3-hydroxyacyl-[acyl-carrier-protein] dehydratase: BFV67_03910.
12) trans-Oct-2-enoyl-[acp] <=> Octanoyl-[acp]. Octanoyl-[acp] + NAD+ <=> trans-Oct-2-enoyl-[acp] + NADH + H+ (R04958, EC 1.3.1.9). Catalysed by enoyl-[acyl-carrier protein] reductase I: BFV67_11825. Alternatively: Octanoyl-[acp] + NADP+ <=> trans-Oct-2-enoyl-[acp] + NADPH + H+ (R04959, EC 1.3.1.10). Catalysed by enoyl-[acyl-carrier protein] reductase I: BFV67_11825.
13) Octanoyl-[acp] + Malonyl-[acyl-carrier protein] <=> 3-Oxodecanoyl-[acp]. Octanoyl-[acp] + Malonyl-[acyl-carrier protein] <=> 3-Oxodecanoyl-[acp] + CO2 + Acyl-carrier protein (R04960, EC 2.3.1.179, 2.3.1.41). Catalysed by 3-oxoacyl-[acyl-carrier-protein] synthase I: BFV67_15545, BFV67_20745; 3-oxoacyl-[acyl-carrier-protein] synthase II: BFV67_08140, BFV67_20760.
14) 3-Oxodecanoyl-[acp] <=> (3R)-3-Hydroxydecanoyl-[acyl-carrier protein]. (3R)-3-Hydroxydecanoyl-[acyl-carrier protein] + NADP+ <=> 3-Oxodecanoyl-[acp] + NADPH (R04534, EC 1.1.1.100). Catalysed by 3-oxoacyl-[acyl-carrier protein] reductase: BFV67_05545, fabG, BFV67_20755.
15) (3R)-3-Hydroxydecanoyl-[acyl-carrier protein] <=> trans-Dec-2-enoyl-[acp]. (3R)-3-Hydroxydecanoyl-[acyl-carrier protein] <=> trans-Dec-2-enoyl-[acp] + H2O (R04535, EC 4.2.1.59). Catalysed by 3-hydroxyacyl-[acyl-carrier protein] dehydratase / trans-2-decenoyl-[acyl-carrier protein] isomerase: BFV67_07380; 3-hydroxyacyl-[acyl-carrier-protein] dehydratase: BFV67_03910.
16) trans-Dec-2-enoyl-[acp] <=> Decanoyl-[acp]. Decanoyl-[acp] + NAD+ <=> trans-Dec-2-enoyl-[acp] + NADH + H+ (R04961, EC 1.3.1.9). Catalysed by enoyl-[acyl-carrier protein] reductase I: BFV67_11825. Alternatively: Decanoyl-[acp] + NADP+ <=> trans-Dec-2-enoyl-[acp] + NADPH + H+ (R04962, EC 1.3.1.10). Catalysed by enoyl-[acyl-carrier protein] reductase I: BFV67_11825.
17) Decanoyl-[acp] + Malonyl-[acyl-carrier protein] <=> 3-Oxododecanoyl-[acp]. Decanoyl-[acp] + Malonyl-[acyl-carrier protein] <=> 3-Oxododecanoyl-[acp] + CO2 + Acyl-carrier protein (R04963, EC 2.3.1.179, 2.3.1.41). Catalysed by 3-oxoacyl-[acyl-carrier-protein] synthase I: BFV67_15545, BFV67_20745; 3-oxoacyl-[acyl-carrier-protein] synthase II: BFV67_08140, BFV67_20760.
18) 3-Oxododecanoyl-[acp] <=> (3R)-3-Hydroxydodecanoyl-[acyl-carrier protein]. (3R)-3-Hydroxydodecanoyl-[acyl-carrier protein] + NADP+ <=> 3-Oxododecanoyl-[acp] + NADPH + H+ (R04964, EC 1.1.1.100). Catalysed by 3-oxoacyl-[acyl-carrier protein] reductase: BFV67_05545, fabG, BFV67_20755.
19) (3R)-3-Hydroxydodecanoyl-[acyl-carrier protein] <=> trans-Dodec-2-enoyl-[acp]. (3R)-3-Hydroxydodecanoyl-[acyl-carrier protein] <=> trans-Dodec-2-enoyl-[acp] + H2O (R04965, EC 4.2.1.59). Catalysed by 3-hydroxyacyl-[acyl-carrier protein] dehydratase / trans-2-decenoyl-[acyl-carrier protein] isomerase: BFV67_07380; 3-hydroxyacyl-[acyl-carrier-protein] dehydratase: BFV67_03910.
20) trans-Dodec-2-enoyl-[acp] <=> Dodecanoyl-[acyl-carrier protein]. Dodecanoyl-[acyl-carrier protein] + NAD+ <=> trans-Dodec-2-enoyl-[acp] + NADH + H+ (R04724, EC 1.3.1.9). Catalysed by enoyl-[acyl-carrier protein] reductase I: BFV67_11825. Alternatively: Dodecanoyl-[acyl-carrier protein] + NADP+ <=> trans-Dodec-2-enoyl-[acp] + NADPH + H+ (R04725, EC 1.3.1.10). Catalysed by enoyl-[acyl-carrier protein] reductase I: BFV67_11825.
21) Dodecanoyl-[acyl-carrier protein] + Malonyl-[acyl-carrier protein] <=> 3-Oxotetradecanoyl-[acp]. Dodecanoyl-[acyl-carrier protein] + Malonyl-[acyl-carrier protein] <=> 3-Oxotetradecanoyl-[acp] + CO2 + Acyl-carrier protein (R04726, EC 2.3.1.179, 2.3.1.41). Catalysed by 3-oxoacyl-[acyl-carrier-protein] synthase I: BFV67_15545, BFV67_20745; 3-oxoacyl-[acyl-carrier-protein] synthase II: BFV67_08140, BFV67_20760.
22) 3-Oxotetradecanoyl-[acp] <=> (3R)-3-Hydroxytetradecanoyl-[acyl-carrier protein]. (3R)-3-Hydroxytetradecanoyl-[acyl-carrier protein] + NADP+ <=> 3-Oxotetradecanoyl-[acp] + NADPH + H+ (R04566, EC 1.1.1.100). Catalysed by 3-oxoacyl-[acyl-carrier protein] reductase: BFV67_05545, fabG, BFV67_20755.
23) (3R)-3-Hydroxytetradecanoyl-[acyl-carrier protein] <=> trans-Tetradec-2-enoyl-[acp]. (3R)-3-Hydroxytetradecanoyl-[acyl-carrier protein] <=> trans-Tetradec-2-enoyl-[acp] + H2O (R04568, EC 4.2.1.59). Catalysed by 3-hydroxyacyl-[acyl-carrier protein] dehydratase / trans-2-decenoyl-[acyl-carrier protein] isomerase: BFV67_07380; 3-hydroxyacyl-[acyl-carrier-protein] dehydratase: BFV67_03910.
24) trans-Tetradec-2-enoyl-[acp] <=> Tetradecanoyl-[acp]. Tetradecanoyl-[acp] + NAD+ <=> trans-Tetradec-2-enoyl-[acp] + NADH + H+ (R04966, EC 1.3.1.9). Catalysed by enoyl-[acyl-carrier protein] reductase I: BFV67_11825. Alternatively: Tetradecanoyl-[acp] + NADP+ <=> trans-Tetradec-2-enoyl-[acp] + NADPH + H+ (R04967, EC 1.3.1.10). Catalysed by enoyl-[acyl-carrier protein] reductase I: BFV67_11825.
25) Tetradecanoyl-[acp] + Malonyl-[acyl-carrier protein] <=> 3-Oxohexadecanoyl-[acp]. Tetradecanoyl-[acp] + Malonyl-[acyl-carrier protein] <=> 3-Oxohexadecanoyl-[acp] + CO2 + Acyl-carrier protein (R04968, EC 2.3.1.179, 2.3.1.41). Catalysed by 3-oxoacyl-[acyl-carrier-protein] synthase I: BFV67_15545, BFV67_20745; 3-oxoacyl-[acyl-carrier-protein] synthase II: BFV67_08140, BFV67_20760.
26) 3-Oxohexadecanoyl-[acp] <=> (3R)-3-Hydroxypalmitoyl-[acyl-carrier protein]. (3R)-3-Hydroxypalmitoyl-[acyl-carrier protein] + NADP+ <=> 3-Oxohexadecanoyl-[acp] + NADPH + H+ (R04543, EC 1.1.1.100). Catalysed by 3-oxoacyl-[acyl-carrier protein] reductase: BFV67_05545, fabG, BFV67_20755.
27) (3R)-3-Hydroxypalmitoyl-[acyl-carrier protein] <=> trans-Hexadec-2-enoyl-[acp]. (3R)-3-Hydroxypalmitoyl-[acyl-carrier protein] <=> trans-Hexadec-2-enoyl-[acp] + H2O (R04544, EC 4.2.1.59). Catalysed by 3-hydroxyacyl-[acyl-carrier protein] dehydratase / trans-2-decenoyl-[acyl-carrier protein] isomerase: BFV67_07380; 3-hydroxyacyl-[acyl-carrier-protein] dehydratase: BFV67_03910.
28) trans-Hexadec-2-enoyl-[acp] <=> Hexadecanoyl-[acp]. Hexadecanoyl-[acp] + NAD+ <=> trans-Hexadec-2-enoyl-[acp] + NADH + H+ (R04969, EC 1.3.1.9). Catalysed by enoyl-[acyl-carrier protein] reductase I: BFV67_11825. Alternatively: Hexadecanoyl-[acp] + NADP+ <=> trans-Hexadec-2-enoyl-[acp] + NADPH + H+ (R04970, EC 1.3.1.10). Catalysed by enoyl-[acyl-carrier protein] reductase I: BFV67_11825.

beta-Oxidation (module M00087, complete in this genome):
1) Palmitoyl-CoA <=> trans-Hexadec-2-enoyl-CoA. Palmitoyl-CoA + FAD <=> trans-Hexadec-2-enoyl-CoA + FADH2 (R01279, EC 1.3.99.-). Catalysed by acyl-CoA dehydrogenase: fadE (BFV67_04140).
2) trans-Hexadec-2-enoyl-CoA <=> (S)-3-Hydroxyhexadecanoyl-CoA. (S)-3-Hydroxyhexadecanoyl-CoA <=> trans-Hexadec-2-enoyl-CoA + H2O (R04738, EC 4.2.1.17). Catalysed by enoyl-CoA hydratase: BFV67_09850; 3-hydroxyacyl-CoA dehydrogenase / enoyl-CoA hydratase / 3-hydroxybutyryl-CoA epimerase: BFV67_15595; 3-hydroxyacyl-CoA dehydrogenase / enoyl-CoA hydratase / 3-hydroxybutyryl-CoA epimerase / enoyl-CoA isomerase: BFV67_21090.
3) (S)-3-Hydroxyhexadecanoyl-CoA <=> 3-Oxopalmitoyl-CoA. (S)-3-Hydroxyhexadecanoyl-CoA + NAD+ <=> 3-Oxopalmitoyl-CoA + NADH + H+ (R04737, EC 1.1.1.35). Catalysed by 3-hydroxyacyl-CoA dehydrogenase / enoyl-CoA hydratase / 3-hydroxybutyryl-CoA epimerase: BFV67_15595; 3-hydroxyacyl-CoA dehydrogenase / enoyl-CoA hydratase / 3-hydroxybutyryl-CoA epimerase / enoyl-CoA isomerase: BFV67_21090.
4) 3-Oxopalmitoyl-CoA <=> Tetradecanoyl-CoA + Acetyl-CoA. Tetradecanoyl-CoA + Acetyl-CoA <=> CoA + 3-Oxopalmitoyl-CoA (R03991, EC 2.3.1.16). Catalysed by acetyl-CoA acyltransferase: fadI (BFV67_15600), fadA (BFV67_21095).
5) Tetradecanoyl-CoA <=> trans-Tetradec-2-enoyl-CoA. Tetradecanoyl-CoA + FAD <=> trans-Tetradec-2-enoyl-CoA + FADH2 (R03990, EC 1.3.99.-). Catalysed by acyl-CoA dehydrogenase: fadE.
6) trans-Tetradec-2-enoyl-CoA <=> (S)-3-Hydroxytetradecanoyl-CoA. (S)-3-Hydroxytetradecanoyl-CoA <=> trans-Tetradec-2-enoyl-CoA + H2O (R04740, EC 4.2.1.17). Catalysed by enoyl-CoA hydratase: BFV67_09850; 3-hydroxyacyl-CoA dehydrogenase / enoyl-CoA hydratase / 3-hydroxybutyryl-CoA epimerase: BFV67_15595; 3-hydroxyacyl-CoA dehydrogenase / enoyl-CoA hydratase / 3-hydroxybutyryl-CoA epimerase / enoyl-CoA isomerase: BFV67_21090.
7) (S)-3-Hydroxytetradecanoyl-CoA <=> 3-Oxotetradecanoyl-CoA. (S)-3-Hydroxytetradecanoyl-CoA + NAD+ <=> 3-Oxotetradecanoyl-CoA + NADH (R04739, EC 1.1.1.35). Catalysed by 3-hydroxyacyl-CoA dehydrogenase / enoyl-CoA hydratase / 3-hydroxybutyryl-CoA epimerase: BFV67_15595; 3-hydroxyacyl-CoA dehydrogenase / enoyl-CoA hydratase / 3-hydroxybutyryl-CoA epimerase / enoyl-CoA isomerase: BFV67_21090.
8) 3-Oxotetradecanoyl-CoA <=> Lauroyl-CoA + Acetyl-CoA. Lauroyl-CoA + Acetyl-CoA <=> CoA + 3-Oxotetradecanoyl-CoA (R03858, EC 2.3.1.16). Catalysed by acetyl-CoA acyltransferase: fadI, fadA.
9) Lauroyl-CoA <=> 2-trans-Dodecenoyl-CoA. Lauroyl-CoA + FAD <=> 2-trans-Dodecenoyl-CoA + FADH2 (R03857, EC 1.3.99.-). Catalysed by acyl-CoA dehydrogenase: fadE.
10) 2-trans-Dodecenoyl-CoA <=> (S)-3-Hydroxydodecanoyl-CoA. (S)-3-Hydroxydodecanoyl-CoA <=> 2-trans-Dodecenoyl-CoA + H2O (R04170, EC 4.2.1.17). Catalysed by enoyl-CoA hydratase: BFV67_09850; 3-hydroxyacyl-CoA dehydrogenase / enoyl-CoA hydratase / 3-hydroxybutyryl-CoA epimerase: BFV67_15595; 3-hydroxyacyl-CoA dehydrogenase / enoyl-CoA hydratase / 3-hydroxybutyryl-CoA epimerase / enoyl-CoA isomerase: BFV67_21090.
11) (S)-3-Hydroxydodecanoyl-CoA <=> 3-Oxododecanoyl-CoA. (S)-3-Hydroxydodecanoyl-CoA + NAD+ <=> 3-Oxododecanoyl-CoA + NADH + H+ (R04741, EC 1.1.1.35). Catalysed by 3-hydroxyacyl-CoA dehydrogenase / enoyl-CoA hydratase / 3-hydroxybutyryl-CoA epimerase: BFV67_15595; 3-hydroxyacyl-CoA dehydrogenase / enoyl-CoA hydratase / 3-hydroxybutyryl-CoA epimerase / enoyl-CoA isomerase: BFV67_21090.
12) 3-Oxododecanoyl-CoA <=> Decanoyl-CoA + Acetyl-CoA. Decanoyl-CoA + Acetyl-CoA <=> CoA + 3-Oxododecanoyl-CoA (R04742, EC 2.3.1.16). Catalysed by acetyl-CoA acyltransferase: fadI, fadA.
13) Decanoyl-CoA <=> trans-Dec-2-enoyl-CoA. Decanoyl-CoA + FAD <=> trans-Dec-2-enoyl-CoA + FADH2 (R04754, EC 1.3.99.-). Catalysed by acyl-CoA dehydrogenase: fadE.
14) trans-Dec-2-enoyl-CoA <=> (S)-Hydroxydecanoyl-CoA. (S)-Hydroxydecanoyl-CoA <=> trans-Dec-2-enoyl-CoA + H2O (R04744, EC 4.2.1.17). Catalysed by enoyl-CoA hydratase: BFV67_09850; 3-hydroxyacyl-CoA dehydrogenase / enoyl-CoA hydratase / 3-hydroxybutyryl-CoA epimerase: BFV67_15595; 3-hydroxyacyl-CoA dehydrogenase / enoyl-CoA hydratase / 3-hydroxybutyryl-CoA epimerase / enoyl-CoA isomerase: BFV67_21090.
15) (S)-Hydroxydecanoyl-CoA <=> 3-Oxodecanoyl-CoA. Reaction R04743. No gene is listed for this step.
16) 3-Oxodecanoyl-CoA <=> Octanoyl-CoA + Acetyl-CoA. Octanoyl-CoA + Acetyl-CoA <=> CoA + 3-Oxodecanoyl-CoA (R03778, EC 2.3.1.16). Catalysed by acetyl-CoA acyltransferase: fadI, fadA.
17) Octanoyl-CoA <=> trans-Oct-2-enoyl-CoA. Octanoyl-CoA + FAD <=> trans-Oct-2-enoyl-CoA + FADH2 (R03777, EC 1.3.99.-). Catalysed by acyl-CoA dehydrogenase: fadE.
18) trans-Oct-2-enoyl-CoA <=> (S)-3-Hydroxyoctanoyl-CoA. (S)-3-Hydroxyoctanoyl-CoA <=> trans-Oct-2-enoyl-CoA + H2O (R04746, EC 4.2.1.17). Catalysed by enoyl-CoA hydratase: BFV67_09850; 3-hydroxyacyl-CoA dehydrogenase / enoyl-CoA hydratase / 3-hydroxybutyryl-CoA epimerase: BFV67_15595; 3-hydroxyacyl-CoA dehydrogenase / enoyl-CoA hydratase / 3-hydroxybutyryl-CoA epimerase / enoyl-CoA isomerase: BFV67_21090.
19) (S)-3-Hydroxyoctanoyl-CoA <=> 3-Oxooctanoyl-CoA. (S)-3-Hydroxyoctanoyl-CoA + NAD+ <=> 3-Oxooctanoyl-CoA + NADH + H+ (R04745, EC 1.1.1.35). Catalysed by 3-hydroxyacyl-CoA dehydrogenase / enoyl-CoA hydratase / 3-hydroxybutyryl-CoA epimerase: BFV67_15595; 3-hydroxyacyl-CoA dehydrogenase / enoyl-CoA hydratase / 3-hydroxybutyryl-CoA epimerase / enoyl-CoA isomerase: BFV67_21090.
20) 3-Oxooctanoyl-CoA <=> Hexanoyl-CoA + Acetyl-CoA. Hexanoyl-CoA + Acetyl-CoA <=> CoA + 3-Oxooctanoyl-CoA (R04747, EC 2.3.1.16). Catalysed by acetyl-CoA acyltransferase: fadI, fadA.
21) Hexanoyl-CoA <=> trans-Hex-2-enoyl-CoA. Hexanoyl-CoA + FAD <=> trans-Hex-2-enoyl-CoA + FADH2 (R04751, EC 1.3.99.-). Catalysed by acyl-CoA dehydrogenase: fadE.
22) trans-Hex-2-enoyl-CoA <=> (S)-Hydroxyhexanoyl-CoA. (S)-Hydroxyhexanoyl-CoA <=> trans-Hex-2-enoyl-CoA + H2O (R04749, EC 4.2.1.17). Catalysed by enoyl-CoA hydratase: BFV67_09850; 3-hydroxyacyl-CoA dehydrogenase / enoyl-CoA hydratase / 3-hydroxybutyryl-CoA epimerase: BFV67_15595; 3-hydroxyacyl-CoA dehydrogenase / enoyl-CoA hydratase / 3-hydroxybutyryl-CoA epimerase / enoyl-CoA isomerase: BFV67_21090.
23) (S)-Hydroxyhexanoyl-CoA <=> 3-Oxohexanoyl-CoA. (S)-Hydroxyhexanoyl-CoA + NAD+ <=> 3-Oxohexanoyl-CoA + NADH + H+ (R04748, EC 1.1.1.35). Catalysed by 3-hydroxyacyl-CoA dehydrogenase / enoyl-CoA hydratase / 3-hydroxybutyryl-CoA epimerase: BFV67_15595; 3-hydroxyacyl-CoA dehydrogenase / enoyl-CoA hydratase / 3-hydroxybutyryl-CoA epimerase / enoyl-CoA isomerase: BFV67_21090.
24) 3-Oxohexanoyl-CoA <=> Butanoyl-CoA + Acetyl-CoA. Acetyl-CoA + Butanoyl-CoA <=> CoA + 3-Oxohexanoyl-CoA (R01177, EC 2.3.1.16, 2.3.1.9). Catalysed by acetyl-CoA C-acetyltransferase: BFV67_17870; acetyl-CoA acyltransferase: fadI, fadA.
25) Butanoyl-CoA <=> Crotonoyl-CoA. Butanoyl-CoA + FAD <=> FADH2 + Crotonoyl-CoA (R01175, EC 1.3.99.-). Catalysed by acyl-CoA dehydrogenase: fadE.
26) Crotonoyl-CoA <=> (S)-3-Hydroxybutanoyl-CoA. (S)-3-Hydroxybutanoyl-CoA <=> Crotonoyl-CoA + H2O (R03026, EC 4.2.1.17). Catalysed by enoyl-CoA hydratase: BFV67_09850; 3-hydroxyacyl-CoA dehydrogenase / enoyl-CoA hydratase / 3-hydroxybutyryl-CoA epimerase: BFV67_15595; 3-hydroxyacyl-CoA dehydrogenase / enoyl-CoA hydratase / 3-hydroxybutyryl-CoA epimerase / enoyl-CoA isomerase: BFV67_21090.
27) (S)-3-Hydroxybutanoyl-CoA <=> Acetoacetyl-CoA. (S)-3-Hydroxybutanoyl-CoA + NAD+ <=> Acetoacetyl-CoA + NADH + H+ (R01975, EC 1.1.1.35). Catalysed by 3-hydroxyacyl-CoA dehydrogenase / enoyl-CoA hydratase / 3-hydroxybutyryl-CoA epimerase: BFV67_15595; 3-hydroxyacyl-CoA dehydrogenase / enoyl-CoA hydratase / 3-hydroxybutyryl-CoA epimerase / enoyl-CoA isomerase: BFV67_21090.
28) Acetoacetyl-CoA <=> Acetyl-CoA. 2 Acetyl-CoA <=> CoA + Acetoacetyl-CoA (R00238, EC 2.3.1.16, 2.3.1.9). Catalysed by acetyl-CoA C-acetyltransferase: BFV67_17870; acetyl-CoA acyltransferase: fadI, fadA.

Tetrahydrofolate biosynthesis, GTP => THF (module M00126, complete in this genome):
1) GTP <=> Formamidopyrimidine nucleoside triphosphate. GTP + H2O <=> Formamidopyrimidine nucleoside triphosphate (R00428, EC 3.5.4.16). Catalysed by GTP cyclohydrolase IA: BFV67_14640.
2) Formamidopyrimidine nucleoside triphosphate <=> 2,5-Diaminopyrimidine nucleoside triphosphate. Formamidopyrimidine nucleoside triphosphate + H2O <=> 2,5-Diaminopyrimidine nucleoside triphosphate + Formate (R05046, EC 3.5.4.16). Catalysed by GTP cyclohydrolase IA: BFV67_14640.
3) 2,5-Diaminopyrimidine nucleoside triphosphate <=> 2,5-Diamino-6-(5'-triphosphoryl-3',4'-trihydroxy-2'-oxopentyl)-amino-4-oxopyrimidine (R05048, EC 3.5.4.16). Catalysed by GTP cyclohydrolase IA: BFV67_14640.
4) 2,5-Diamino-6-(5'-triphosphoryl-3',4'-trihydroxy-2'-oxopentyl)-amino-4-oxopyrimidine <=> 7,8-Dihydroneopterin 3'-triphosphate. 7,8-Dihydroneopterin 3'-triphosphate + H2O <=> 2,5-Diamino-6-(5'-triphosphoryl-3',4'-trihydroxy-2'-oxopentyl)-amino-4-oxopyrimidine (R04639, EC 3.5.4.16). Catalysed by GTP cyclohydrolase IA: BFV67_14640.
5) 7,8-Dihydroneopterin 3'-triphosphate <=> Dihydroneopterin phosphate. 7,8-Dihydroneopterin 3'-triphosphate + H2O <=> Dihydroneopterin phosphate + Diphosphate (R04638, EC 3.6.1.67). Catalysed by dihydroneopterin triphosphate diphosphatase: BFV67_13355.
6) Dihydroneopterin phosphate <=> 7,8-Dihydroneopterin. Reaction R04621. No gene is listed for this step.
- Alternative to steps 5-6: 7,8-Dihydroneopterin 3'-triphosphate <=> 7,8-Dihydroneopterin. 7,8-Dihydroneopterin 3'-triphosphate + 3 H2O <=> 7,8-Dihydroneopterin + 3 Orthophosphate (R04620, EC 3.1.3.1). Catalysed by alkaline phosphatase: BFV67_04425.
7) 7,8-Dihydroneopterin <=> 6-(Hydroxymethyl)-7,8-dihydropterin. 7,8-Dihydroneopterin <=> Glycolaldehyde + 6-(Hydroxymethyl)-7,8-dihydropterin (R03504, EC 4.1.2.25). Catalysed by 7,8-dihydroneopterin aldolase/epimerase/oxygenase: BFV67_18755.
8) 6-(Hydroxymethyl)-7,8-dihydropterin <=> 6-Hydroxymethyl-7,8-dihydropterin diphosphate. ATP + 6-(Hydroxymethyl)-7,8-dihydropterin <=> AMP + 6-Hydroxymethyl-7,8-dihydropterin diphosphate (R03503, EC 2.7.6.3). Catalysed by 2-amino-4-hydroxy-6-hydroxymethyldihydropteridine diphosphokinase: BFV67_03730.
9) From the product of step 7: 6-(Hydroxymethyl)-7,8-dihydropterin <=> Dihydropteroate. 6-(Hydroxymethyl)-7,8-dihydropterin + 4-Aminobenzoate <=> Dihydropteroate + H2O (R03066, EC 2.5.1.15). Catalysed by dihydropteroate synthase: BFV67_19435.
10) From the product of step 8: 6-Hydroxymethyl-7,8-dihydropterin diphosphate <=> Dihydropteroate. 6-Hydroxymethyl-7,8-dihydropterin diphosphate + 4-Aminobenzoate <=> Diphosphate + Dihydropteroate (R03067, EC 2.5.1.15). Catalysed by dihydropteroate synthase: BFV67_19435.
11) Dihydropteroate <=> Dihydrofolate. ATP + Dihydropteroate + L-Glutamate <=> ADP + Orthophosphate + Dihydrofolate (R02237, EC 6.3.2.12, 6.3.2.17). Catalysed by dihydrofolate synthase / folylpolyglutamate synthase: BFV67_15505.
12) Dihydrofolate <=> Tetrahydrofolate. Tetrahydrofolate + NAD+ <=> Dihydrofolate + NADH + H+ (R00936, EC 1.5.1.3). Catalysed by dihydrofolate reductase: folA (BFV67_03295); dihydromonapterin reductase / dihydrofolate reductase: BFV67_09285. Alternatively: Tetrahydrofolate + NADP+ <=> Dihydrofolate + NADPH + H+ (R00939, EC 1.5.1.3). Catalysed by dihydrofolate reductase: folA; dihydromonapterin reductase / dihydrofolate reductase: BFV67_09285.

Citrate cycle (TCA cycle, Krebs cycle) (module M00009, complete in this genome):
1) Acetyl-CoA + Oxaloacetate <=> Citrate. Citrate + CoA <=> Acetyl-CoA + H2O + Oxaloacetate (R00351, EC 2.3.3.1). Catalysed by citrate synthase: BFV67_06015.
2) Citrate <=> Isocitrate. Citrate <=> cis-Aconitate + H2O (R01325, EC 4.2.1.3). Catalysed by aconitate hydratase: BFV67_11895; aconitate hydratase 2 / 2-methylisocitrate dehydratase: BFV67_03650. Then: Isocitrate <=> cis-Aconitate + H2O (R01900, EC 4.2.1.3). Catalysed by aconitate hydratase: BFV67_11895; aconitate hydratase 2 / 2-methylisocitrate dehydratase: BFV67_03650. Alternatively: Citrate <=> Isocitrate (R01324, EC 4.2.1.3). Catalysed by aconitate hydratase: BFV67_11895; aconitate hydratase 2 / 2-methylisocitrate dehydratase: BFV67_03650.
3) Isocitrate <=> 2-Oxoglutarate. Isocitrate + NADP+ <=> Oxalosuccinate + NADPH + H+ (R01899, EC 1.1.1.42). Catalysed by isocitrate dehydrogenase: BFV67_08350. Then: Oxalosuccinate <=> 2-Oxoglutarate + CO2 (R00268, EC 1.1.1.42). Catalysed by isocitrate dehydrogenase: BFV67_08350. Alternatively: Isocitrate + NADP+ <=> 2-Oxoglutarate + CO2 + NADPH + H+ (R00267, EC 1.1.1.42). Catalysed by isocitrate dehydrogenase: BFV67_08350.
4) 2-Oxoglutarate + Enzyme N6-(lipoyl)lysine => [Dihydrolipoyllysine-residue succinyltransferase] S-succinyldihydrolipoyllysine. 2-Oxoglutarate + Thiamin diphosphate <=> 3-Carboxy-1-hydroxypropyl-ThPP + CO2 (R00621, EC 1.2.4.2). Catalysed by 2-oxoglutarate dehydrogenase E1 component: BFV67_06040. Then: 3-Carboxy-1-hydroxypropyl-ThPP + Enzyme N6-(lipoyl)lysine <=> [Dihydrolipoyllysine-residue succinyltransferase] S-succinyldihydrolipoyllysine + Thiamin diphosphate (R03316, EC 1.2.4.2). Catalysed by 2-oxoglutarate dehydrogenase E1 component: BFV67_06040. Alternatively: 2-Oxoglutarate + Enzyme N6-(lipoyl)lysine <=> [Dihydrolipoyllysine-residue succinyltransferase] S-succinyldihydrolipoyllysine + CO2 (R01700, EC 1.2.4.2). Catalysed by 2-oxoglutarate dehydrogenase E1 component: BFV67_06040.
5) [Dihydrolipoyllysine-residue succinyltransferase] S-succinyldihydrolipoyllysine => Succinyl-CoA + Enzyme N6-(dihydrolipoyl)lysine. Succinyl-CoA + Enzyme N6-(dihydrolipoyl)lysine <=> CoA + [Dihydrolipoyllysine-residue succinyltransferase] S-succinyldihydrolipoyllysine (R02570, EC 2.3.1.61). Catalysed by 2-oxoglutarate dehydrogenase E2 component (dihydrolipoamide succinyltransferase): BFV67_06045.
6) Enzyme N6-(dihydrolipoyl)lysine <=> Enzyme N6-(lipoyl)lysine. Enzyme N6-(dihydrolipoyl)lysine + NAD+ <=> Enzyme N6-(lipoyl)lysine + NADH + H+ (R07618, EC 1.8.1.4). Catalysed by dihydrolipoyl dehydrogenase: BFV67_03635.
7) Succinyl-CoA <=> Succinate. ATP + Succinate + CoA <=> ADP + Orthophosphate + Succinyl-CoA (R00405, EC 6.2.1.5). Catalysed by succinyl-CoA synthetase alpha subunit: BFV67_06055; succinyl-CoA synthetase beta subunit: BFV67_06050.
8) Succinate <=> Fumarate. Quinone + Succinate <=> Hydroquinone + Fumarate (R02164, EC 1.3.5.1). Catalysed by succinate dehydrogenase flavoprotein subunit: BFV67_06030; succinate dehydrogenase iron-sulfur subunit: BFV67_06035; succinate dehydrogenase cytochrome b subunit: sdhC (BFV67_06020); succinate dehydrogenase membrane anchor subunit: BFV67_06025; succinate dehydrogenase flavoprotein subunit: BFV67_01975; succinate dehydrogenase iron-sulfur subunit: BFV67_01970; succinate dehydrogenase subunit C: BFV67_01965; succinate dehydrogenase subunit D: BFV67_01960.
9) Fumarate <=> (S)-Malate. (S)-Malate <=> Fumarate + H2O (R01082, EC 4.2.1.2). Catalysed by fumarate hydratase D: BFV67_08940; fumarate hydratase, class I: BFV67_09250, BFV67_13875; fumarate hydratase, class II: BFV67_09255.
10) (S)-Malate <=> Oxaloacetate. (S)-Malate + NAD+ <=> Oxaloacetate + NADH + H+ (R00342, EC 1.1.1.37). Catalysed by malate dehydrogenase: BFV67_19740. Alternatively: (S)-Malate + Quinone <=> Oxaloacetate + Hydroquinone (R00361, EC 1.1.5.4). Catalysed by malate dehydrogenase (quinone): BFV67_15120.

De novo purine biosynthesis, PRPP + glutamine => IMP (module M00048, complete in this genome):
1) 5-Phospho-alpha-D-ribose 1-diphosphate + L-Glutamine <=> 5-Phosphoribosylamine. 5-Phosphoribosylamine + Diphosphate + L-Glutamate <=> L-Glutamine + 5-Phospho-alpha-D-ribose 1-diphosphate + H2O (R01072, EC 2.4.2.14). Catalysed by amidophosphoribosyltransferase: BFV67_15490.
2) 5-Phosphoribosylamine <=> 5'-Phosphoribosylglycinamide. ATP + 5-Phosphoribosylamine + Glycine <=> ADP + Orthophosphate + 5'-Phosphoribosylglycinamide (R04144, EC 6.3.4.13). Catalysed by phosphoribosylamine---glycine ligase: BFV67_01100.
3) 5'-Phosphoribosylglycinamide <=> 5'-Phosphoribosyl-N-formylglycinamide. 10-Formyltetrahydrofolate + 5'-Phosphoribosylglycinamide <=> Tetrahydrofolate + 5'-Phosphoribosyl-N-formylglycinamide (R04325, EC 2.1.2.2). Catalysed by phosphoribosylglycinamide formyltransferase 1: BFV67_16140. Alternatively: Formate + ATP + 5'-Phosphoribosylglycinamide <=> ADP + Orthophosphate + 5'-Phosphoribosyl-N-formylglycinamide (R06974, EC 6.3.1.21). Catalysed by phosphoribosylglycinamide formyltransferase 2: BFV67_13280.
4) 5'-Phosphoribosyl-N-formylglycinamide <=> 2-(Formamido)-N1-(5'-phosphoribosyl)acetamidine. ATP + 5'-Phosphoribosyl-N-formylglycinamide + L-Glutamine + H2O <=> ADP + Orthophosphate + 2-(Formamido)-N1-(5'-phosphoribosyl)acetamidine + L-Glutamate (R04463, EC 6.3.5.3). Catalysed by phosphoribosylformylglycinamidine synthase: BFV67_16520.
5) 2-(Formamido)-N1-(5'-phosphoribosyl)acetamidine <=> Aminoimidazole ribotide. ATP + 2-(Formamido)-N1-(5'-phosphoribosyl)acetamidine <=> ADP + Orthophosphate + Aminoimidazole ribotide (R04208, EC 6.3.3.1). Catalysed by phosphoribosylformylglycinamidine cyclo-ligase: BFV67_16135.
6) Aminoimidazole ribotide <=> 5-Carboxyamino-1-(5-phospho-D-ribosyl)imidazole. ATP + Aminoimidazole ribotide + HCO3- <=> ADP + Orthophosphate + 5-Carboxyamino-1-(5-phospho-D-ribosyl)imidazole (R07404, EC 6.3.4.18). Catalysed by 5-(carboxyamino)imidazole ribonucleotide synthase: BFV67_05055.
7) 5-Carboxyamino-1-(5-phospho-D-ribosyl)imidazole <=> 1-(5-Phospho-D-ribosyl)-5-amino-4-imidazolecarboxylate (R07405, EC 5.4.99.18). Catalysed by 5-(carboxyamino)imidazole ribonucleotide mutase: BFV67_05060.
